Galactose metabolism in an organism or community that the file does not name
Subsystem of lane122s000534_megahit (franciscozorrilla/soil_auxo), a genome-scale metabolic model of an organism or community that the file does not name. It holds 3 reactions and 2 genes.
The model file names no subsystems; reactions are grouped by the subsystem or pathway that their identifiers have in BiGG, VMH, KEGG or MetaCyc, so a group may be only a fragment of its pathway.

1. Galactose 1 phosphate uridylyltransferase, EC 2.7.7.10, 2.7.7.64
   Alpha-D-Galactose 1-phosphate + H+ + UTP ⇌ Diphosphate + UDPgalactose  (cytosol)
   Genes: k141_10_flag_1_multi_296_0000_len_56248_30

2. Raffinose galactohydrolase, EC 3.2.1.22
   H2O + Raffinose → D-Galactose + Sucrose  (cytosol)
   Genes: k141_15_flag_0_multi_326_0000_len_24448_13

3. UT6PT
   D-Tagatose 6-phosphate + UTP → H+ + D-Tagatose 1,6-biphosphate + UDP  (cytosol)

Genes: k141_10_flag_1_multi_296_0000_len_56248_30, k141_15_flag_0_multi_326_0000_len_24448_13